One subsystem of blankName (saracardoso/Metabolic_Models), a genome-scale metabolic model of Homo sapiens: 87 reactions and 108 genes.

1. MAR07654, EC 2.7.4.21
   5-pp-inspP5 + H2O => H+ + myo-inositol-hexakisphosphate + Pi  (nucleus)
   Genes: IP6K2 or PPIP5K2 or IP6K3 or PPIP5K1 or IP6K1 Closed in the default model.

2. MAR08800, EC 2.7.1.151
   1D-myo-inositol-1,3,4,6-tetrakisphosphate + ATP => 1D-myo-inositol-1,3,4,5,6-pentakisphosphate + ADP + H+  (nucleus)
   Genes: IPMK Closed in the default model.

3. MAR08836, EC 2.7.4.21
   1D-myo-inositol-bisdiphosphate-tetrakisphosphate + 2 H2O => 1D-myo-inositol-1,3,4,5,6-pentakisphosphate + H+ + Pi + PPi  (nucleus)
   Genes: IP6K2 or PPIP5K2 or IP6K3 or PPIP5K1 or IP6K1 Closed in the default model.

4. MAR00663, EC 3.1.4.11
   H2O + PI pool => 1,2-diacylglycerol-LD-PI pool + H+ + inositol-1-phosphate  (cytosol)
   Genes: PLCB4 or PLCH1 or PLCD4 or PLCL1 or PLCG1 or PLCB2 or PLCE1 or PLCZ1 or PLCH2 or PLCB3 or PLCL2 or PLCD3 or PLCB1 or PLCD1 or PLCG2 or PLCXD2
   Evidence: PMID 11509606, 7356635 Closed in the default model.

5. MAR04308, EC 5.5.1.4
   inositol-1-phosphate => glucose-6-phosphate  (cytosol)
   Genes: ISYNA1
   Evidence: PMID 12941308

6. MAR06572, EC 5.5.1.4
   glucose-6-phosphate => 1D-myo-inositol-3-phosphate  (cytosol)
   Genes: ISYNA1

7. MAR06571, EC 3.1.3.25
   1D-myo-inositol-3-phosphate + H2O => inositol + Pi  (cytosol)
   Genes: BPNT2 or IMPA1 or IMPA2

8. MAR06539, EC 1.13.99.1
   inositol + O2 => glucuronate + H+ + H2O  (cytosol)
   Genes: MIOX
   Evidence: PMID 15504367, 2226462, 6822903 Closed in the default model.

9. MAR06540, EC 3.1.3.25
   H2O + inositol-1-phosphate => inositol + Pi  (cytosol)
   Genes: BPNT2 or IMPA1 or IMPA2
   Evidence: PMID 1319157, 2829849, 2906139, 2999094

10. MAR06542, EC 2.7.1.137
   ATP + PI pool => 1-phosphatidyl-1D-myo-inositol-3-phosphate + ADP + H+  (cytosol)
   Genes: PIK3C3

11. MAR06543, EC 3.1.3.64
   1-phosphatidyl-1D-myo-inositol-3-phosphate + H2O => PI pool + Pi  (cytosol)
   Genes: MTMR12 or MTM1
   Evidence: PMID 7556092

12. MAR06546, EC 2.7.1.67
   ATP + PI pool => 1-phosphatidyl-1D-myo-inositol-4-phosphate + ADP + H+  (cytosol)
   Genes: PI4K2B or PI4KB or PI4K2A or PI4KA
   Evidence: PMID 7556092 Closed in the default model.

13. MAR06547, EC 3.1.3.-
   1-phosphatidyl-1D-myo-inositol-4-phosphate + H2O => PI pool + Pi  (cytosol)
   Genes: MTMR7 or PHPT1 or MTMR1 or MTMR2 or MTMR8 or TNS2 or NT5DC3 or FIG4 or PLPPR5 or NT5C or SGPP1 or CTDSPL2 or PTPRQ or MTMR6 or DUSP11 or PTPDC1 or PLPP7 or SGPP2 or MTMR14 or INPPL1 or PMPCA or INPP5F or NT5M or PLPP6 or SACM1L or MDP1
   Evidence: PMID 7556092 Closed in the default model.

14. MAR06579, EC 2.7.1.68
   ATP + PI pool => 1-phosphatidyl-1D-myo-inositol-5-phosphate + ADP + H+  (cytosol)
   Genes: PIP5K1B or PIP5K1A or PIP5KL1 or PIP5K1C
   Evidence: PMID 9211928, 10231032, 11493657, 10358929 Closed in the default model.

15. MAR06554, EC 2.7.1.149
   1-phosphatidyl-1D-myo-inositol-5-phosphate + ATP => ADP + H+ + phosphatidylinositol-4,5-bisphosphate  (cytosol)
   Genes: PIP4K2A or PIP4K2C or PIP4K2B
   Evidence: PMID 9356448, 7567999, 11756679, 9295334, 7567999, 11756679, 9356448, 7556092 Closed in the default model.

16. MAR06552, EC 3.1.3.36
   H2O + phosphatidylinositol-4,5-bisphosphate => 1-phosphatidyl-1D-myo-inositol-4-phosphate + Pi  (cytosol)
   Genes: SYNJ2 or OCRL or INPP5E or SYNJ1 or INPP5B Closed in the default model.

17. MAR06548, EC 2.7.1.154
   1-phosphatidyl-1D-myo-inositol-4-phosphate + ATP => 1-phosphatidyl-1D-myo-inositol-3,4-bisphosphate + ADP + H+  (cytosol)
   Genes: (PIK3C2A and PIK3C2B) or PIK3C2G or PIK3R5 Closed in the default model.

18. MAR06549, EC 3.1.3.66
   1-phosphatidyl-1D-myo-inositol-3,4-bisphosphate + H2O => 1-phosphatidyl-1D-myo-inositol-3-phosphate + Pi  (cytosol)
   Genes: INPP4A or INPP4B Closed in the default model.

19. MAR06544, EC 2.7.1.150
   1-phosphatidyl-1D-myo-inositol-3-phosphate + ATP => 1-phosphatidyl-myo-inositol-3,5-bisphosphate + ADP + H+  (cytosol)
   Genes: PIKFYVE
   Evidence: PMID 9211928, 10231032, 11493657, 10358929

20. MAR06545, EC 3.1.3.-
   1-phosphatidyl-myo-inositol-3,5-bisphosphate + H2O => 1-phosphatidyl-1D-myo-inositol-3-phosphate + Pi  (cytosol)
   Genes: MTMR7 or PHPT1 or MTMR1 or MTMR2 or MTMR8 or TNS2 or NT5DC3 or FIG4 or PLPPR5 or NT5C or SGPP1 or CTDSPL2 or PTPRQ or MTMR6 or DUSP11 or PTPDC1 or PLPP7 or SGPP2 or MTMR14 or INPPL1 or PMPCA or INPP5F or ASB12 or NT5M or PLPP6 or SACM1L or MDP1

21. MAR08813, EC 2.7.1.68
   1-phosphatidyl-1D-myo-inositol-3-phosphate + ATP => 1-phosphatidyl-1D-myo-inositol-3,4-bisphosphate + ADP + H+  (cytosol)
   Genes: PIP5K1B or PIP5K1A or PIP5KL1 or PIP5K1C Closed in the default model.

22. MAR06550, EC 3.1.3.67
   1-phosphatidyl-1D-myo-inositol-3,4-bisphosphate + H2O => 1-phosphatidyl-1D-myo-inositol-4-phosphate + Pi  (cytosol)
   Genes: TPTE2 or PTEN Closed in the default model.

23. MAR06551, EC 2.7.1.68
   1-phosphatidyl-1D-myo-inositol-4-phosphate + ATP => ADP + H+ + phosphatidylinositol-4,5-bisphosphate  (cytosol)
   Genes: PIP5K1B or PIP5K1A or PIP5KL1 or PIP5K1C Closed in the default model.

24. MAR06553, EC 3.1.3.78
   H2O + phosphatidylinositol-4,5-bisphosphate => 1-phosphatidyl-1D-myo-inositol-5-phosphate + Pi  (cytosol)
   Genes: PIP4P2 or PIP4P1 Closed in the default model.

25. MAR06583, EC 3.1.3.67
   1-phosphatidyl-1D-myo-inositol-5-phosphate + H2O => PI pool + Pi  (cytosol)
   Genes: TPTE2 or PTEN
   Evidence: PMID 7556092, 9367831 Closed in the default model.

26. MAR06587, EC 2.7.1.137
   1-phosphatidyl-1D-myo-inositol-5-phosphate + ATP => 1-phosphatidyl-myo-inositol-3,5-bisphosphate + ADP + H+  (cytosol)
   Genes: PIK3C3
   Evidence: PMID 9211928, 9043658, 11493657, 10358929 Closed in the default model.

27. MAR08824, EC 2.7.1.137
   1-phosphatidyl-1D-myo-inositol-5-phosphate + ATP => ADP + H+ + phosphatidylinositol-3,5-bisphosphate  (cytosol)
   Genes: PIK3C3 Closed in the default model.

28. MAR06591, EC 3.1.3.-
   H2O + phosphatidylinositol-3,5-bisphosphate => 1-phosphatidyl-1D-myo-inositol-5-phosphate + Pi  (cytosol)
   Genes: MTMR7 or PHPT1 or MTMR1 or MTMR2 or MTMR8 or TNS2 or NT5DC3 or FIG4 or PLPPR5 or NT5C or SGPP1 or CTDSPL2 or PTPRQ or MTMR6 or DUSP11 or PTPDC1 or PLPP7 or SGPP2 or MTMR14 or INPPL1 or PMPCA or INPP5F or NT5M or PLPP6 or SACM1L or MDP1
   Evidence: PMID 7556092 Closed in the default model.

29. MAR06595, EC 2.7.1.68
   ATP + phosphatidylinositol-3,5-bisphosphate => ADP + H+ + phosphatidylinositol-3,4,5-trisphosphate  (cytosol)
   Genes: PIP5K1B or PIP5K1A or PIP5KL1 or PIP5K1C
   Evidence: PMID 9211928, 10231032, 11493657, 10358929 Closed in the default model.

30. MAR06556, EC 3.1.3.67
   H2O + phosphatidylinositol-3,4,5-trisphosphate => phosphatidylinositol-4,5-bisphosphate + Pi  (cytosol)
   Genes: TPTE2 or PTEN Closed in the default model.

31. MAR06555, EC 2.7.1.153
   ATP + phosphatidylinositol-4,5-bisphosphate => ADP + H+ + phosphatidylinositol-3,4,5-trisphosphate  (cytosol)
   Genes: (PIK3CA and PIK3R1) or PIK3CB or PIK3R2 or PIK3CG or PIK3R3 or HCST or PIK3R5 or PIK3CD or PIK3R6 Closed in the default model.

32. MAR06557, EC 3.1.3.-
   H2O + phosphatidylinositol-3,4,5-trisphosphate => 1-phosphatidyl-1D-myo-inositol-3,4-bisphosphate + Pi  (cytosol)
   Genes: MTMR7 or PHPT1 or MTMR1 or MTMR2 or MTMR8 or TNS2 or NT5DC3 or FIG4 or PLPPR5 or NT5C or SGPP1 or CTDSPL2 or PTPRQ or MTMR6 or DUSP11 or PTPDC1 or PLPP7 or SGPP2 or MTMR14 or INPPL1 or PMPCA or INPP5F or ASB12 or NT5M or PLPP6 or SACM1L or MDP1
   Evidence: PMID 7556092 Closed in the default model.

33. MAR06592, EC 2.7.1.68
   1-phosphatidyl-1D-myo-inositol-3,4-bisphosphate + ATP => ADP + H+ + phosphatidylinositol-3,4,5-trisphosphate  (cytosol)
   Genes: PIP5K1B or PIP5K1A or PIP5KL1 or PIP5K1C
   Evidence: PMID 9211928, 10231032, 11493657, 10358929 Closed in the default model.

34. MAR06558, EC 3.1.3.67
   H2O + phosphatidylinositol-3,4,5-trisphosphate => phosphatidylinositol-3,5-bisphosphate + Pi  (cytosol)
   Genes: TPTE2 or PTEN
   Evidence: PMID 7556092 Closed in the default model.

35. MAR06559, EC 3.1.4.11
   H2O + phosphatidylinositol-4,5-bisphosphate => 1,2-diacylglycerol-LD-PI pool + D-myo-inositol-1,4,5-trisphosphate + H+  (cytosol)
   Genes: PLCB4 or PLCH1 or PLCD4 or PLCL1 or PLCG1 or PLCB2 or PLCE1 or PLCZ1 or PLCH2 or PLCB3 or PLCL2 or PLCD3 or PLCB1 or PLCD1 or PLCG2 or PLCXD2

36. MAR06560, EC 3.1.3.56
   D-myo-inositol-1,4,5-trisphosphate + H2O => 1D-myo-inositol-1,4-bisphosphate + Pi  (cytosol)
   Genes: INPP5A or INPP5K or INPP5J Closed in the default model.

37. MAR06561, EC 3.1.3.57
   1D-myo-inositol-1,4-bisphosphate + H2O => 1D-myo-inositol-4-phosphate + Pi  (cytosol)
   Genes: INPP1

38. MAR06562, EC 3.1.3.25
   1D-myo-inositol-4-phosphate + H2O => inositol + Pi  (cytosol)
   Genes: BPNT2 or IMPA1 or IMPA2

39. MAR08806
   1D-myo-inositol-1,4-bisphosphate + H2O => inositol-1-phosphate + Pi  (cytosol) Closed in the default model.

40. MAR06563, EC 2.7.1.127
   ATP + D-myo-inositol-1,4,5-trisphosphate => 1D-myo-inositol-1,3,4,5-tetrakisphosphate + ADP + H+  (cytosol)
   Genes: ITPKC or ITPKA or ITPKB

41. MAR06564, EC 3.1.3.62
   1D-myo-inositol-1,3,4,5-tetrakisphosphate + H2O => D-myo-inositol-1,4,5-trisphosphate + Pi  (cytosol)
   Genes: MINPP1 Closed in the default model.

42. MAR06573, EC 2.7.1.151
   ATP + D-myo-inositol-1,4,5-trisphosphate => 1D-myo-inositol-1,4,5,6-tetrakisphosphate + ADP + H+  (cytosol)
   Genes: IPMK Closed in the default model.

43. MAR06574, EC 2.7.1.151
   1D-myo-inositol-1,4,5,6-tetrakisphosphate + ATP => 1D-myo-inositol-1,3,4,5,6-pentakisphosphate + ADP + H+  (cytosol)
   Genes: IPMK Closed in the default model.

44. MAR06576, EC 2.7.1.158
   1D-myo-inositol-1,3,4,5,6-pentakisphosphate + ATP => ADP + H+ + myo-inositol-hexakisphosphate  (cytosol)
   Genes: IPPK

45. MAR07652, EC 2.7.4.21
   ATP + myo-inositol-hexakisphosphate => 5-pp-inspP5 + ADP  (cytosol)
   Genes: IP6K2 or PPIP5K2 or IP6K3 or PPIP5K1 or IP6K1

46. MAR07655, EC 3.6.1.52
   5-pp-inspP5 + H2O => H+ + myo-inositol-hexakisphosphate + Pi  (cytosol)
   Genes: NUDT10 or NUDT4 or NUDT11 or NUDT3 Closed in the default model.

47. MAR07656, EC 2.7.4.24
   5-pp-inspP5 + ATP => 1D-myo-inositol-bisdiphosphate-tetrakisphosphate + ADP  (cytosol)
   Genes: PPIP5K2 or PPIP5K1

48. MAR08835, EC 2.7.4.21
   1D-myo-inositol-bisdiphosphate-tetrakisphosphate + 2 H2O => 1D-myo-inositol-1,3,4,5,6-pentakisphosphate + H+ + Pi + PPi  (cytosol)
   Genes: IP6K2 or PPIP5K2 or IP6K3 or PPIP5K1 or IP6K1

49. MAR10067
   1D-myo-inositol-1,3,4,5,6-pentakisphosphate + H2O => 1D-myo-inositol-1,4,5,6-tetrakisphosphate + Pi  (cytosol)
   Genes: IPMK Closed in the default model.

50. MAR10068
   1D-myo-inositol-1,4,5,6-tetrakisphosphate + H2O => D-myo-inositol-1,4,5-trisphosphate + Pi  (cytosol) Closed in the default model.

51. MAR06565, EC 3.1.3.56, 3.1.3.86
   1D-myo-inositol-1,3,4,5-tetrakisphosphate + H2O => 1D-myo-inositol-1,3,4-trisphosphate + Pi  (cytosol)
   Genes: INPP5A or INPP5K or INPP5D or INPP5J

52. MAR06566, EC 2.7.1.159
   1D-myo-inositol-1,3,4-trisphosphate + ATP => 1D-myo-inositol-1,3,4,5-tetrakisphosphate + ADP + H+  (cytosol)
   Genes: ITPK1 Closed in the default model.

53. MAR06567, EC 2.7.1.159
   1D-myo-inositol-1,3,4-trisphosphate + ATP => 1D-myo-inositol-1,3,4,6-tetrakisphosphate + ADP + H+  (cytosol)
   Genes: ITPK1 Closed in the default model.

54. MAR06568, EC 2.7.1.140
   1D-myo-inositol-1,3,4,6-tetrakisphosphate + ATP => 1D-myo-inositol-1,3,4,5,6-pentakisphosphate + ADP + H+  (cytosol)
   Genes: IPMK Closed in the default model.

55. MAR06569, EC 3.1.3.57
   1D-myo-inositol-1,3,4-trisphosphate + H2O => 1D-myo-inositol-3,4-bisphosphate + Pi  (cytosol)
   Genes: INPP1

56. MAR06570, EC 3.1.3.66
   1D-myo-inositol-3,4-bisphosphate + H2O => 1D-myo-inositol-3-phosphate + Pi  (cytosol)
   Genes: INPP4A or INPP4B

57. MAR08801
   1D-myo-inositol-1,3,4-trisphosphate + H2O => inositol-1,3-bisphosphate + Pi  (cytosol)

58. MAR08802
   H2O + inositol-1,3-bisphosphate => inositol-1-phosphate + Pi  (cytosol)
   Genes: MTM1

59. MAR08822, EC 3.1.4.11
   1-phosphatidyl-1D-myo-inositol-4-phosphate + H2O => 1,2-diacylglycerol-LD-PI pool + 1D-myo-inositol-1,4-bisphosphate + H+  (cytosol)
   Genes: PLCB4 or PLCH1 or PLCD4 or PLCL1 or PLCG1 or PLCB2 or PLCE1 or PLCZ1 or PLCH2 or PLCB3 or PLCL2 or PLCD3 or PLCB1 or PLCD1 or PLCG2 or PLCXD2

60. MAR08815, EC 2.7.1.68
   1-phosphatidyl-1D-myo-inositol-3-phosphate + ATP => ADP + H+ + phosphatidylinositol-3,5-bisphosphate  (cytosol)
   Genes: PIP5K1B or PIP5K1A or PIP5KL1 or PIP5K1C Closed in the default model.

61. MAR06580, EC 2.7.1.68
   ATP + PI pool => 1-phosphatidyl-1D-myo-inositol-5-phosphate + ADP + H+  (Golgi apparatus)
   Genes: PIP5K1B or PIP5K1A or PIP5KL1 or PIP5K1C
   Evidence: PMID 9211928, 10231032, 11493657, 10358929 Closed in the default model.

62. MAR06584, EC 3.1.3.67
   1-phosphatidyl-1D-myo-inositol-5-phosphate + H2O => PI pool + Pi  (Golgi apparatus)
   Genes: TPTE2 or PTEN
   Evidence: PMID 7556092, 9367831 Closed in the default model.

63. MAR06581, EC 2.7.1.68
   ATP + PI pool => 1-phosphatidyl-1D-myo-inositol-5-phosphate + ADP + H+  (endoplasmic reticulum)
   Genes: PIP5K1B or PIP5K1A or PIP5KL1 or PIP5K1C
   Evidence: PMID 9211928, 10231032, 11493657, 10358929 Closed in the default model.

64. MAR06585, EC 3.1.3.67
   1-phosphatidyl-1D-myo-inositol-5-phosphate + H2O => PI pool + Pi  (endoplasmic reticulum)
   Genes: TPTE2 or PTEN
   Evidence: PMID 7556092, 9367831 Closed in the default model.

65. MAR08799, EC 2.7.1.151
   1D-myo-inositol-1,3,4,5-tetrakisphosphate + ATP => 1D-myo-inositol-1,3,4,5,6-pentakisphosphate + ADP + H+  (nucleus)
   Genes: IPMK Closed in the default model.

66. MAR08803, EC 2.7.1.151
   1D-myo-inositol-1,4,5,6-tetrakisphosphate + ATP => 1D-myo-inositol-1,3,4,5,6-pentakisphosphate + ADP + H+  (nucleus)
   Genes: IPMK Closed in the default model.

67. MAR08804, EC 2.7.1.151
   ATP + D-myo-inositol-1,4,5-trisphosphate => 1D-myo-inositol-1,4,5,6-tetrakisphosphate + ADP + H+  (nucleus)
   Genes: IPMK Closed in the default model.

68. MAR08805, EC 2.7.1.151
   ATP + D-myo-inositol-1,4,5-trisphosphate => 1D-myo-inositol-1,3,4,5-tetrakisphosphate + ADP + H+  (nucleus)
   Genes: IPMK Closed in the default model.

69. MAR08807, EC 3.1.3.67
   H2O + phosphatidylinositol-3,4,5-trisphosphate => phosphatidylinositol-4,5-bisphosphate + Pi  (nucleus)
   Genes: PTEN Closed in the default model.

70. MAR08816
   ATP + phosphatidylinositol-4,5-bisphosphate => ADP + H+ + phosphatidylinositol-3,4,5-trisphosphate  (nucleus)
   Genes: PIK3CB or PIK3CG or PIK3CA or PIK3CD

71. MAR08808
   H2O + phosphatidylinositol-3,4,5-trisphosphate => 1-phosphatidyl-1D-myo-inositol-3,4-bisphosphate + Pi  (nucleus)
   Genes: INPPL1 or INPP5D

72. MAR08809
   1-phosphatidyl-1D-myo-inositol-3,4-bisphosphate + H2O => 1-phosphatidyl-1D-myo-inositol-4-phosphate + Pi  (nucleus)
   Genes: MTM1

73. MAR08819
   1-phosphatidyl-1D-myo-inositol-4-phosphate + ATP => 1-phosphatidyl-1D-myo-inositol-3,4-bisphosphate + ADP + H+  (nucleus)
   Genes: (PIK3C2A and PIK3C2B) or PIK3C2G Closed in the default model.

74. MAR08810
   1-phosphatidyl-1D-myo-inositol-3,4-bisphosphate + H2O => 1-phosphatidyl-1D-myo-inositol-3-phosphate + Pi  (nucleus)
   Genes: INPP4A or INPP4B Closed in the default model.

75. MAR08812
   1-phosphatidyl-1D-myo-inositol-3-phosphate + H2O => PI pool + Pi  (nucleus)
   Genes: MTM1

76. MAR08829
   ATP + PI pool => 1-phosphatidyl-1D-myo-inositol-3-phosphate + ADP + H+  (nucleus)
   Genes: PIK3C3

77. MAR08814
   1-phosphatidyl-1D-myo-inositol-3-phosphate + ATP => 1-phosphatidyl-1D-myo-inositol-3,4-bisphosphate + ADP + H+  (nucleus)
   Genes: PIP5K1B or PIP5K1A or PIP5KL1 or PIP5K1C Closed in the default model.

78. MAR08811
   1-phosphatidyl-1D-myo-inositol-3,4-bisphosphate + ATP => ADP + H+ + phosphatidylinositol-3,4,5-trisphosphate  (nucleus)
   Genes: PIP5K1B or PIP5K1A or PIP5KL1 or PIP5K1C Closed in the default model.

79. MAR08830
   ATP + PI pool => 1-phosphatidyl-1D-myo-inositol-4-phosphate + ADP + H+  (nucleus)
   Genes: PI4K2B or PI4KB or PI4K2A or PI4KA Closed in the default model.

80. MAR08820
   1-phosphatidyl-1D-myo-inositol-4-phosphate + H2O => PI pool + Pi  (nucleus) Closed in the default model.

81. MAR08831
   ATP + PI pool => 1-phosphatidyl-1D-myo-inositol-5-phosphate + ADP + H+  (nucleus)
   Genes: PIP5K1B or PIP5K1A or PIP5KL1 or PIP5K1C

82. MAR08826
   1-phosphatidyl-1D-myo-inositol-5-phosphate + ATP => ADP + H+ + phosphatidylinositol-4,5-bisphosphate  (nucleus)
   Genes: PIP4K2A or PIP4K2C or PIP4K2B Closed in the default model.

83. MAR08817
   H2O + phosphatidylinositol-4,5-bisphosphate => 1-phosphatidyl-1D-myo-inositol-4-phosphate + Pi  (nucleus)
   Genes: SYNJ2 or OCRL or INPP5E or SYNJ1 or INPP5B Closed in the default model.

84. MAR08821
   1-phosphatidyl-1D-myo-inositol-4-phosphate + ATP => ADP + H+ + phosphatidylinositol-4,5-bisphosphate  (nucleus)
   Genes: PIP5K1B or PIP5K1A or PIP5KL1 or PIP5K1C Closed in the default model.

85. MAR08818, EC 3.1.4.11
   H2O + phosphatidylinositol-4,5-bisphosphate => D-myo-inositol-1,4,5-trisphosphate + H+ + 1,2-diacylglycerol-LD-PI pool  (nucleus)
   Genes: PLCB4 or PLCD4 or PLCG1 or PLCB2 or PLCE1 or PLCZ1 or PLCB3 or PLCD3 or PLCB1 or PLCD1 or PLCG2 Closed in the default model.

86. MAR08823, EC 3.1.4.11
   1-phosphatidyl-1D-myo-inositol-4-phosphate + H2O => 1D-myo-inositol-1,4-bisphosphate + H+ + 1,2-diacylglycerol-LD-PI pool  (nucleus)
   Genes: PLCB1 Closed in the default model.

87. MAR08833, EC 3.1.4.11
   H2O + PI pool => H+ + inositol-1-phosphate + 1,2-diacylglycerol-LD-PI pool  (nucleus)
   Genes: PLCB1 Closed in the default model.

Genes: PLCB4, PLCH1, PLCD4, PLCL1, PLCG1, PLCB2, PLCE1, PLCZ1, PLCH2, PLCB3, PLCL2, PLCD3, PLCB1, PLCD1, PLCG2, PLCXD2, ISYNA1, MIOX, BPNT2, IMPA1, IMPA2, PIK3C3, MTMR12, MTM1, PIKFYVE, MTMR7, PHPT1, MTMR1, MTMR2, MTMR8, TNS2, NT5DC3, FIG4, PLPPR5, NT5C, SGPP1, CTDSPL2, PTPRQ, MTMR6, DUSP11, PTPDC1, PLPP7, SGPP2, MTMR14, INPPL1, PMPCA, INPP5F, ASB12, NT5M, PLPP6, SACM1L, MDP1, PI4K2B, PI4KB, PI4K2A, PI4KA, PIK3C2A, PIK3C2B, PIK3C2G, PIK3R5, INPP4A, INPP4B, TPTE2, PTEN, PIP5K1B, PIP5K1A, PIP5KL1, PIP5K1C, SYNJ2, OCRL, INPP5E, SYNJ1, INPP5B, PIP4P2, PIP4P1, PIP4K2A, PIP4K2C, PIP4K2B, PIK3CA, PIK3R1, PIK3CB, PIK3R2, PIK3CG, PIK3R3, HCST, PIK3CD, PIK3R6, INPP5A, INPP5K, INPP5J, INPP1, ITPKC, ITPKA, ITPKB, MINPP1, INPP5D, ITPK1, IPMK, IPPK, IP6K2, PPIP5K2, IP6K3, PPIP5K1, IP6K1, NUDT10, NUDT4, NUDT11, NUDT3

Subsystem: Inositol phosphate metabolism